Biosynthesis of secondary metabolites - Corynebacterium ammoniagenes (part 2 of 2)
KEGG pathway camg01110
Organism: Corynebacterium ammoniagenes (Prokaryotes > Bacteria > Actinomycetota > Corynebacterium)
Derived from the reference map by orthology, which does not show that the pathway is active here.

Further reactions
Pyruvate <=> Acetyl-CoA. Pyruvate + CoA + NAD+ <=> Acetyl-CoA + CO2 + NADH + H+ (R00209, EC 1.2.1.104). Catalysed by pyruvate dehydrogenase E1 component: CAMM_04605; dihydrolipoyl dehydrogenase: CAMM_01825; pyruvate dehydrogenase E2 component (dihydrolipoyllysine-residue acetyltransferase): CAMM_04850.
Oxaloacetate <=> Phosphoenolpyruvate. GTP + Oxaloacetate <=> GDP + Phosphoenolpyruvate + CO2 (R00431, EC 4.1.1.32). Catalysed by phosphoenolpyruvate carboxykinase (GTP): CAMM_11730.
Oxaloacetate <=> Phosphoenolpyruvate. ITP + Oxaloacetate <=> IDP + Phosphoenolpyruvate + CO2 (R00726, EC 4.1.1.32). Catalysed by phosphoenolpyruvate carboxykinase (GTP): CAMM_11730.
L-Tyrosine <=> 3-(4-Hydroxyphenyl)pyruvate. L-Tyrosine + 2-Oxoglutarate <=> 3-(4-Hydroxyphenyl)pyruvate + L-Glutamate (R00734, EC 2.6.1.9). Catalysed by histidinol-phosphate aminotransferase: CAMM_05260, CAMM_12610.
Isopentenyl diphosphate + Geranyl diphosphate <=> 2-cis,6-trans-Farnesyl diphosphate. Geranyl diphosphate + Isopentenyl diphosphate <=> 2-cis,6-trans-Farnesyl diphosphate + Diphosphate (R08528, EC 2.5.1.68). Catalysed by short-chain Z-isoprenyl diphosphate synthase: CAMM_08980.
Dimethylallyl diphosphate <=> tRNA containing 6-isopentenyladenosine. Dimethylallyl diphosphate + tRNA adenine <=> Diphosphate + tRNA containing 6-isopentenyladenosine (R01122, EC 2.5.1.75). Catalysed by tRNA dimethylallyltransferase: CAMM_05905.
Dimethylallyl diphosphate <=> 1-Hydroxy-2-methyl-2-butenyl 4-diphosphate. Dimethylallyl diphosphate + 2 Oxidized ferredoxin + H2O <=> 1-Hydroxy-2-methyl-2-butenyl 4-diphosphate + 2 Reduced ferredoxin + 2 H+ (R08210, EC 1.17.7.4). Catalysed by 4-hydroxy-3-methylbut-2-en-1-yl diphosphate reductase: CAMM_08900.
Menaquinone <=> Menaquinol. Menaquinone + H+ + NADH <=> Menaquinol + NAD+ (R02964, EC 1.6.5.2). Catalysed by NAD(P)H dehydrogenase (quinone): CAMM_07300.
2,3-Dihydroxybenzoate <=> Enterochelin. 6 ATP + 3 2,3-Dihydroxybenzoate + 3 L-Serine <=> Enterochelin + 6 AMP + 6 Diphosphate (R07644, EC 6.3.2.14). Catalysed by enterobactin synthetase component D / holo-[acyl-carrier protein] synthase: CAMM_05735.
Phylloquinol <=> Phylloquinone. Phylloquinone + NADH + H+ <=> Phylloquinol + NAD+ (R03816, EC 1.6.5.2). Catalysed by NAD(P)H dehydrogenase (quinone): CAMM_07300.
L-Valine <=> 3-Methyl-2-oxobutanoic acid. L-Valine + Pyruvate <=> 3-Methyl-2-oxobutanoic acid + L-Alanine (R01215, EC 2.6.1.66). Catalysed by alanine-synthesizing transaminase: CAMM_11655.
2-Oxoglutarate <=> Succinyl-CoA. 2-Oxoglutarate + CoA + NAD+ <=> Succinyl-CoA + CO2 + NADH + H+ (R08549, EC 1.2.1.105). Catalysed by dihydrolipoyl dehydrogenase: CAMM_01825; multifunctional 2-oxoglutarate metabolism enzyme: kgd (CAMM_08440).
L-Glutamate <=> L-Glutamyl 5-phosphate. ATP + L-Glutamate <=> ADP + L-Glutamyl 5-phosphate (R00239, EC 2.7.2.11). Catalysed by glutamate 5-kinase: CAMM_10135.
L-Glutamate <=> N-Acetyl-L-glutamate. Acetyl-CoA + L-Glutamate <=> CoA + N-Acetyl-L-glutamate (R00259, EC 2.3.1.1). Catalysed by glutamate N-acetyltransferase / amino-acid N-acetyltransferase: CAMM_07340; N-acetylglutamate synthase: CAMM_11385.
N-Acetyl-L-glutamate <=> N-Acetyl-L-glutamate 5-phosphate. ATP + N-Acetyl-L-glutamate <=> ADP + N-Acetyl-L-glutamate 5-phosphate (R02649, EC 2.7.2.8). Catalysed by acetylglutamate kinase: CAMM_07335.
Uroporphyrinogen I <=> Coproporphyrinogen I. Uroporphyrinogen I <=> Coproporphyrinogen I + 4 CO2 (R04972, EC 4.1.1.37). Catalysed by uroporphyrinogen decarboxylase: CAMM_02045.
Coproporphyrinogen III <=> Coproporphyrin III. Coproporphyrinogen III + 3 Oxygen <=> Coproporphyrin III + 3 Hydrogen peroxide (R04178, EC 1.3.3.15). Catalysed by protoporphyrinogen/coproporphyrinogen III oxidase: CAMM_02050, CAMM_08700.
Protoporphyrin <=> Magnesium protoporphyrin. ATP + Protoporphyrin + Magnesium cation + H2O <=> ADP + Orthophosphate + Magnesium protoporphyrin + 2 H+ (R03877, EC 6.6.1.1). Catalysed by magnesium chelatase subunit I: CAMM_08735.
Heme <=> Heme O. Heme + H2O + trans,trans-Farnesyl diphosphate <=> Heme O + Diphosphate (R07411, EC 2.5.1.141). Catalysed by heme o synthase: CAMM_07010.
Heme O <=> Heme A. Heme O + H2O + 2 Acceptor <=> Heme A + 2 Reduced acceptor (R07412, EC 1.17.99.9). Catalysed by heme a synthase: CAMM_07000.
Heme <=> Biliverdin. Heme + 6 Reduced ferredoxin + 3 Oxygen + 6 H+ <=> Biliverdin + Fe2+ + CO + 6 Oxidized ferredoxin + 3 H2O (R11579, EC 1.14.15.20). Catalysed by heme oxygenase (biliverdin-producing, ferredoxin): CAMM_00890.
3-Phospho-D-glycerate <=> 3-Phospho-D-glyceroyl phosphate. ATP + 3-Phospho-D-glycerate <=> ADP + 3-Phospho-D-glyceroyl phosphate (R01512, EC 2.7.2.3). Catalysed by phosphoglycerate kinase: pgk (CAMM_07050).
3-Phospho-D-glycerate <=> 3-Phosphonooxypyruvate. 3-Phospho-D-glycerate + NAD+ <=> 3-Phosphonooxypyruvate + NADH + H+ (R01513, EC 1.1.1.95). Catalysed by D-3-phosphoglycerate dehydrogenase / 2-oxoglutarate reductase: CAMM_07880.
L-Serine <=> Pyruvate. L-Serine <=> Pyruvate + Ammonia (R00220, EC 4.3.1.17, 4.3.1.19). Catalysed by L-serine dehydratase: CAMM_06345; threonine dehydratase: CAMM_05200.
O-Phospho-L-serine <=> 3-Phosphonooxypyruvate. O-Phospho-L-serine + 2-Oxoglutarate <=> 3-Phosphonooxypyruvate + L-Glutamate (R04173, EC 2.6.1.52). Catalysed by phosphoserine aminotransferase: CAMM_09620.
L-Cystathionine <=> L-Homocysteine. L-Cystathionine + H2O <=> L-Homocysteine + Ammonia + Pyruvate (R01286, EC 4.4.1.13). Catalysed by cysteine-S-conjugate beta-lyase: CAMM_04100.
2-(2'-Methylthio)ethylmalic acid <=> 3-(2'-Methylthio)ethylmalic acid (R08620, EC 4.2.1.170). Catalysed by 3-isopropylmalate/(R)-2-methylmalate dehydratase large subunit: CAMM_07605.
2-Oxo-5-methylthiopentanoic acid <=> Homomethionine. 2-Oxo-5-methylthiopentanoic acid + L-Amino acid <=> Homomethionine + 2-Oxo acid (R08622, EC 2.6.1.-). Catalysed by branched-chain amino acid aminotransferase: CAMM_04865.
L-Homocysteine <=> L-Methionine. 5-Methyltetrahydropteroyltri-L-glutamate + L-Homocysteine <=> Tetrahydropteroyltri-L-glutamate + L-Methionine (R04405, EC 2.1.1.14). Catalysed by 5-methyltetrahydropteroyltriglutamate--homocysteine methyltransferase: CAMM_00695, CAMM_05185.
D-Glycerate <=> 2-Phospho-D-glycerate. D-Glycerate + ATP <=> 2-Phospho-D-glycerate + ADP (R08572, EC 2.7.1.165). Catalysed by glycerate 2-kinase: CAMM_00865, CAMM_05350, CAMM_06885.
2-Phospho-D-glycerate <=> Phosphoenolpyruvate. 2-Phospho-D-glycerate <=> Phosphoenolpyruvate + H2O (R00658, EC 4.2.1.11). Catalysed by enolase 1/2/3: eno (CAMM_09045).
2-Phospho-D-glycerate <=> 3-Phospho-D-glycerate (R01518, EC 5.4.2.11). Catalysed by 2,3-bisphosphoglycerate-dependent phosphoglycerate mutase: gpmA (CAMM_01960).
Ammonia <=> L-Glutamine. L-Glutamine + H2O <=> L-Glutamate + Ammonia (R00256, EC 3.5.1.2, 6.3.5.5). Catalysed by glutaminase: CAMM_10450; carbamoyl-phosphate synthase large subunit: carB; carbamoyl-phosphate synthase small subunit: CAMM_07165; phosphoribosylformylglycinamidine synthase subunit PurQ / glutaminase: CAMM_10925.
L-Proline <=> (S)-1-Pyrroline-5-carboxylate. L-Proline + NAD+ <=> (S)-1-Pyrroline-5-carboxylate + NADH + H+ (R01248, EC 1.5.1.2). Catalysed by pyrroline-5-carboxylate reductase: CAMM_01990.
L-Proline <=> (S)-1-Pyrroline-5-carboxylate. L-Proline + NADP+ <=> (S)-1-Pyrroline-5-carboxylate + NADPH + H+ (R01251, EC 1.5.1.2). Catalysed by pyrroline-5-carboxylate reductase: CAMM_01990.
L-Proline <=> (S)-1-Pyrroline-5-carboxylate. L-Proline + Quinone <=> (S)-1-Pyrroline-5-carboxylate + Hydroquinone (R01253, EC 1.5.5.2). Catalysed by RHH-type transcriptional regulator, proline utilization regulon repressor / proline dehydrogenase / delta 1-pyrroline-5-carboxylate dehydrogenase: CAMM_11615.
ATP + Glycerol <=> ADP + sn-Glycerol 3-phosphate (R00847, EC 2.7.1.30). Catalysed by glycerol kinase: glpK (CAMM_11905).
Links sn-Glycerol 3-phosphate and Glycerol. sn-Glycerol 3-phosphate + H2O <=> Glycerol + Orthophosphate (R00841, EC 3.1.3.21). Catalysed by glycerol-1-phosphatase: CAMM_07265.
Links D-Glyceraldehyde and D-Glycerate. D-Glyceraldehyde + NAD+ + H2O <=> D-Glycerate + NADH + H+ (R01752, EC 1.2.1.3). Catalysed by aldehyde dehydrogenase (NAD+): CAMM_02885.
Phosphatidate <=> CDP-diacylglycerol. CTP + Phosphatidate <=> Diphosphate + CDP-diacylglycerol (R01799, EC 2.7.7.41). Catalysed by phosphatidate cytidylyltransferase: CAMM_05580.
Phosphatidate <=> 1-Acyl-sn-glycerol 3-phosphate. Phosphatidate + CoA <=> 1-Acyl-sn-glycerol 3-phosphate + Acyl-CoA (R02241, EC 2.3.1.51). Catalysed by 1-acyl-sn-glycerol-3-phosphate acyltransferase: CAMM_04940.
Links Triacylglycerol and 1,2-Diacyl-sn-glycerol. Triacylglycerol + CoA <=> 1,2-Diacyl-sn-glycerol + Acyl-CoA (R02251, EC 2.3.1.20). Catalysed by diacylglycerol O-acyltransferase / trehalose O-mycolyltransferase / mycolyltransferase Ag85: CAMM_11865.
Links 1,2-Diacyl-sn-glycerol and Sulfoquinovosyldiacylglycerol. UDP-6-sulfoquinovose + 1,2-Diacyl-sn-glycerol <=> Sulfoquinovosyldiacylglycerol + UDP (R06867). Catalysed by sulfoquinovosyltransferase: CAMM_09225.
ADP <=> ATP. ATP + NDP <=> ADP + Nucleoside triphosphate (R00331, EC 2.7.4.6). Catalysed by nucleoside-diphosphate kinase: CAMM_10165.
L-Glutamate 5-semialdehyde <=> L-Glutamyl 5-phosphate. L-Glutamate 5-semialdehyde + Orthophosphate + NADP+ <=> L-Glutamyl 5-phosphate + NADPH + H+ (R03313, EC 1.2.1.41). Catalysed by glutamate-5-semialdehyde dehydrogenase: CAMM_10115.
N-Acetyl-L-glutamate 5-semialdehyde <=> N-Acetyl-L-glutamate 5-phosphate. N-Acetyl-L-glutamate 5-semialdehyde + Orthophosphate + NADP+ <=> N-Acetyl-L-glutamate 5-phosphate + NADPH + H+ (R03443, EC 1.2.1.38). Catalysed by N-acetyl-gamma-glutamyl-phosphate reductase: CAMM_07345.
sn-Glycerol 3-phosphate <=> Glycerone phosphate. sn-Glycerol 3-phosphate + NAD+ <=> Glycerone phosphate + NADH + H+ (R00842, EC 1.1.1.94). Catalysed by glycerol-3-phosphate dehydrogenase (NAD(P)+): CAMM_07585.
sn-Glycerol 3-phosphate <=> Glycerone phosphate. sn-Glycerol 3-phosphate + NADP+ <=> Glycerone phosphate + NADPH + H+ (R00844, EC 1.1.1.94). Catalysed by glycerol-3-phosphate dehydrogenase (NAD(P)+): CAMM_07585.
D-Ribulose 5-phosphate <=> D-Xylulose 5-phosphate (R01529, EC 5.1.3.1). Catalysed by ribulose-phosphate 3-epimerase: CAMM_07105.
2-Polyprenyl-6-methoxy-1,4-benzoquinone <=> 2-Polyprenyl-3-methyl-6-methoxy-1,4-benzoquinone. 2-Polyprenyl-6-methoxy-1,4-benzoquinone + S-Adenosyl-L-methionine <=> 2-Polyprenyl-3-methyl-6-methoxy-1,4-benzoquinone + S-Adenosyl-L-homocysteine (R08774). Catalysed by demethylmenaquinone methyltransferase / 2-methoxy-6-polyprenyl-1,4-benzoquinol methylase: CAMM_02245.
D-Fructose 6-phosphate <=> D-Fructose 1,6-bisphosphate. ATP + D-Fructose 6-phosphate <=> ADP + D-Fructose 1,6-bisphosphate (R00756, EC 2.7.1.11). Catalysed by ATP-dependent phosphofructokinase / diphosphate-dependent phosphofructokinase: CAMM_07965.
D-Fructose 1,6-bisphosphate <=> Glycerone phosphate + D-Glyceraldehyde 3-phosphate (R01068, EC 4.1.2.13). Catalysed by fructose-bisphosphate aldolase, class II: CAMM_11485.
D-Glyceraldehyde 3-phosphate <=> Glycerone phosphate (R01015, EC 5.3.1.1). Catalysed by triosephosphate isomerase (TIM): CAMM_07045.
D-Glyceraldehyde 3-phosphate <=> 3-Phospho-D-glyceroyl phosphate. D-Glyceraldehyde 3-phosphate + Orthophosphate + NAD+ <=> 3-Phospho-D-glyceroyl phosphate + NADH + H+ (R01061, EC 1.2.1.12). Catalysed by glyceraldehyde 3-phosphate dehydrogenase (phosphorylating): CAMM_07055, CAMM_09145.
D-Glyceraldehyde 3-phosphate + D-Fructose 6-phosphate <=> D-Erythrose 4-phosphate + D-Xylulose 5-phosphate. D-Fructose 6-phosphate + D-Glyceraldehyde 3-phosphate <=> D-Erythrose 4-phosphate + D-Xylulose 5-phosphate (R01067, EC 2.2.1.1). Catalysed by transketolase: CAMM_07015.
D-Glyceraldehyde 3-phosphate + Sedoheptulose 7-phosphate <=> D-Xylulose 5-phosphate + D-Ribose 5-phosphate. Sedoheptulose 7-phosphate + D-Glyceraldehyde 3-phosphate <=> D-Ribose 5-phosphate + D-Xylulose 5-phosphate (R01641, EC 2.2.1.1). Catalysed by transketolase: CAMM_07015.
D-Ribose 5-phosphate <=> 5-Phospho-alpha-D-ribose 1-diphosphate. ATP + D-Ribose 5-phosphate <=> AMP + 5-Phospho-alpha-D-ribose 1-diphosphate (R01049, EC 2.7.6.1). Catalysed by ribose-phosphate pyrophosphokinase: CAMM_09100.
D-Ribose 5-phosphate <=> D-Ribulose 5-phosphate (R01056, EC 5.3.1.6). Catalysed by ribose 5-phosphate isomerase B: CAMM_10250.
D-Glyceraldehyde 3-phosphate + Sedoheptulose 7-phosphate <=> D-Erythrose 4-phosphate + D-Fructose 6-phosphate. Sedoheptulose 7-phosphate + D-Glyceraldehyde 3-phosphate <=> D-Erythrose 4-phosphate + D-Fructose 6-phosphate (R08575, EC 2.2.1.2). Catalysed by transaldolase: CAMM_07020.
D-Fructose 6-phosphate <=> D-Fructose 1,6-bisphosphate. D-Fructose 1,6-bisphosphate + H2O <=> D-Fructose 6-phosphate + Orthophosphate (R00762, EC 3.1.3.11). Catalysed by fructose-1,6-bisphosphatase II: glpX (CAMM_08925).
D-Fructose 6-phosphate <=> D-Fructose 1,6-bisphosphate. Diphosphate + D-Fructose 6-phosphate <=> Orthophosphate + D-Fructose 1,6-bisphosphate (R00764, EC 2.7.1.90). Catalysed by ATP-dependent phosphofructokinase / diphosphate-dependent phosphofructokinase: CAMM_07965.
2-Oxoadipate <=> Glutaryl-CoA. 2-Oxoadipate + CoA + NAD+ <=> Glutaryl-CoA + CO2 + NADH + H+ (R01933, EC 1.2.1.-). Catalysed by dihydrolipoyl dehydrogenase: CAMM_01825.
Glutaryl-CoA <=> Crotonoyl-CoA. Glutaryl-CoA + Electron-transferring flavoprotein <=> Crotonoyl-CoA + Reduced electron-transferring flavoprotein + CO2 (R02488, EC 1.3.8.6). Catalysed by glutaryl-CoA dehydrogenase: CAMM_03845.
Indole <=> L-Tryptophan. L-Serine + Indole <=> L-Tryptophan + H2O (R00674, EC 4.2.1.20). Catalysed by tryptophan synthase alpha chain: CAMM_12670.
L-Arginine <=> Urea + L-Ornithine. L-Arginine + H2O <=> L-Ornithine + Urea (R00551, EC 3.5.3.1). Catalysed by arginase: CAMM_12755.
Propanoyl-CoA <=> (S)-Methylmalonyl-CoA. ATP + Propanoyl-CoA + HCO3- <=> ADP + Orthophosphate + (S)-Methylmalonyl-CoA (R01859, EC 6.4.1.3). Catalysed by acetyl-CoA/propionyl-CoA/long-chain acyl-CoA carboxylase, biotin carboxylase, biotin carboxyl carrier protein: CAMM_03205, CAMM_11950; propionyl-CoA/long-chain acyl-CoA carboxylase carboxyl transferase subunit: CAMM_03270, CAMM_03275; acyl-CoA carboxylase epsilon subunit: CAMM_03265.
Prephenate <=> 3-(4-Hydroxyphenyl)pyruvate. Prephenate + NAD+ <=> 3-(4-Hydroxyphenyl)pyruvate + CO2 + NADH + H+ (R01728, EC 1.3.1.12). Catalysed by prephenate dehydrogenase: CAMM_01260.
Isocitrate <=> Oxalosuccinate. Isocitrate + NADP+ <=> Oxalosuccinate + NADPH + H+ (R01899, EC 1.1.1.42). Catalysed by isocitrate dehydrogenase: CAMM_03055.
Oxalosuccinate <=> 2-Oxoglutarate. Oxalosuccinate <=> 2-Oxoglutarate + CO2 (R00268, EC 1.1.1.42). Catalysed by isocitrate dehydrogenase: CAMM_03055.
(S)-Malate <=> Oxaloacetate. (S)-Malate + Quinone <=> Oxaloacetate + Hydroquinone (R00361, EC 1.1.5.4). Catalysed by malate dehydrogenase (quinone): CAMM_05665.
(S)-Malate <=> Fumarate. (S)-Malate <=> Fumarate + H2O (R01082, EC 4.2.1.2). Catalysed by fumarate hydratase, class II: aspA (CAMM_08930).
D-Glucose 1-phosphate <=> alpha-D-Glucose 6-phosphate (R00959, EC 5.4.2.2). Catalysed by phosphoglucomutase: CAMM_10670.
alpha-D-Glucose 6-phosphate <=> beta-D-Glucose 6-phosphate (R02739, EC 5.3.1.9). Catalysed by glucose-6-phosphate isomerase: CAMM_09515.
beta-D-Glucose 6-phosphate <=> D-Glucono-1,5-lactone 6-phosphate. beta-D-Glucose 6-phosphate + NADP+ <=> D-Glucono-1,5-lactone 6-phosphate + NADPH + H+ (R02736, EC 1.1.1.363, 1.1.1.49). Catalysed by glucose-6-phosphate 1-dehydrogenase: CAMM_07025.
D-Glucono-1,5-lactone 6-phosphate <=> 6-Phospho-D-gluconate. D-Glucono-1,5-lactone 6-phosphate + H2O <=> 6-Phospho-D-gluconate (R02035, EC 3.1.1.31). Catalysed by 6-phosphogluconolactonase: CAMM_07035.
6-Phospho-D-gluconate <=> D-Ribulose 5-phosphate. 6-Phospho-D-gluconate + NADP+ <=> D-Ribulose 5-phosphate + CO2 + NADPH + H+ (R01528, EC 1.1.1.44). Catalysed by 6-phosphogluconate dehydrogenase: CAMM_06595.
6-Phospho-D-gluconate <=> D-Ribulose 5-phosphate. 6-Phospho-D-gluconate + NAD+ <=> D-Ribulose 5-phosphate + CO2 + NADH + H+ (R10221, EC 1.1.1.343). Catalysed by 6-phosphogluconate dehydrogenase: CAMM_06595.
beta-D-Glucose 6-phosphate <=> D-Glucono-1,5-lactone 6-phosphate. beta-D-Glucose 6-phosphate + NAD+ <=> D-Glucono-1,5-lactone 6-phosphate + NADH + H+ (R10907, EC 1.1.1.363). Catalysed by glucose-6-phosphate 1-dehydrogenase: CAMM_07025.
alpha-D-Glucose 6-phosphate <=> beta-D-Fructose 6-phosphate (R02740, EC 5.3.1.9). Catalysed by glucose-6-phosphate isomerase: CAMM_09515.
alpha-D-Glucose 6-phosphate <=> D-Fructose 6-phosphate (R13199, EC 5.3.1.9). Catalysed by glucose-6-phosphate isomerase: CAMM_09515.
D-Glucose 1-phosphate <=> D-Glucose 6-phosphate (R08639, EC 5.4.2.2). Catalysed by phosphoglucomutase: CAMM_10670.
D-Glucose 6-phosphate <=> D-Glucose. ATP + D-Glucose <=> ADP + D-Glucose 6-phosphate (R00299, EC 2.7.1.2). Catalysed by glucokinase: CAMM_04935, CAMM_10385.
D-Gluconic acid <=> 6-Phospho-D-gluconate. ATP + D-Gluconic acid <=> ADP + 6-Phospho-D-gluconate (R01737, EC 2.7.1.12). Catalysed by gluconokinase: CAMM_03925.
D-Glucose 6-phosphate <=> D-Fructose 6-phosphate (R00771, EC 5.3.1.9). Catalysed by glucose-6-phosphate isomerase: CAMM_09515.
D-Glucose 6-phosphate <=> 1D-myo-Inositol 3-phosphate (R07324, EC 5.5.1.4). Catalysed by myo-inositol-1-phosphate synthase: CAMM_12270.
1D-myo-Inositol 3-phosphate <=> myo-Inositol. 1D-myo-Inositol 3-phosphate + H2O <=> myo-Inositol + Orthophosphate (R01187, EC 3.1.3.25). Catalysed by myo-inositol-1(or 4)-monophosphatase: CAMM_05290, CAMM_06100.
myo-Inositol <=> 2,4,6/3,5-Pentahydroxycyclohexanone. myo-Inositol + NAD+ <=> 2,4,6/3,5-Pentahydroxycyclohexanone + NADH + H+ (R01183, EC 1.1.1.18). Catalysed by myo-inositol 2-dehydrogenase / D-chiro-inositol 1-dehydrogenase: CAMM_03525.
Starch <=> D-Glucose 1-phosphate. Starch + Orthophosphate <=> Amylose + D-Glucose 1-phosphate (R02111, EC 2.4.1.1). Catalysed by glycogen phosphorylase: CAMM_05330; 4-alpha-glucanotransferase: CAMM_04135.
Starch <=> Maltose + Dextrin. Starch <=> Dextrin + Maltose (R02112, EC 3.2.1.1). Catalysed by maltose alpha-D-glucosyltransferase / alpha-amylase: CAMM_03280.
Maltodextrin <=> Maltose. Maltodextrin + H2O <=> Maltose (R11262, EC 3.2.1.1). Catalysed by maltose alpha-D-glucosyltransferase / alpha-amylase: CAMM_03280.
L-Homoserine <=> O-Succinyl-L-homoserine. Succinyl-CoA + L-Homoserine <=> CoA + O-Succinyl-L-homoserine (R01777, EC 2.3.1.46). Catalysed by homoserine O-acetyltransferase/O-succinyltransferase: CAMM_03025.
O-Succinyl-L-homoserine <=> Succinate + L-Cystathionine. O-Succinyl-L-homoserine + L-Cysteine <=> L-Cystathionine + Succinate (R03260, EC 2.5.1.48). Catalysed by cystathionine gamma-synthase: CAMM_10275.
Succinate <=> Succinyl-CoA. ATP + Succinate + CoA <=> ADP + Orthophosphate + Succinyl-CoA (R00405, EC 6.2.1.5). Catalysed by succinyl-CoA synthetase alpha subunit: CAMM_00140; succinyl-CoA synthetase beta subunit: CAMM_00135.
Succinate <=> Fumarate. Quinone + Succinate <=> Hydroquinone + Fumarate (R02164, EC 1.3.5.1). Catalysed by succinate dehydrogenase flavoprotein subunit: sdhA (CAMM_01870); succinate dehydrogenase iron-sulfur subunit: CAMM_01875; succinate dehydrogenase cytochrome b subunit: CAMM_01865.
Succinate <=> Succinyl-CoA. Succinyl-CoA + Acetate <=> Acetyl-CoA + Succinate (R10343, EC 2.8.3.18). Catalysed by succinyl-CoA:acetate CoA-transferase: CAMM_10815.
L-Threonine <=> Glycine. L-Threonine <=> Glycine + Acetaldehyde (R00751, EC 4.1.2.48). Catalysed by threonine aldolase: CAMM_00560.
L-Threonine <=> 2-Oxobutanoate. L-Threonine <=> 2-Oxobutanoate + Ammonia (R00996, EC 4.3.1.19). Catalysed by threonine dehydratase: CAMM_05200.
Fe-coproporphyrin III <=> Coproporphyrin III. Fe-coproporphyrin III + 2 H+ <=> Coproporphyrin III + Fe2+ (R11329, EC 4.99.1.9). Catalysed by protoporphyrin/coproporphyrin ferrochelatase: CAMM_06840.
Aminofructose 6-phosphate <=> Iminoerythrose 4-phosphate. Aminofructose 6-phosphate + D-Ribose 5-phosphate <=> Iminoerythrose 4-phosphate + Sedoheptulose 7-phosphate (R06590, EC 2.2.1.1). Catalysed by transketolase: CAMM_07015.
AMP <=> ADP. ATP + AMP <=> 2 ADP (R00127, EC 2.7.4.3). Catalysed by adenylate kinase: CAMM_02570.
IMP <=> 1-(5'-Phosphoribosyl)-5-formamido-4-imidazolecarboxamide. IMP + H2O <=> 1-(5'-Phosphoribosyl)-5-formamido-4-imidazolecarboxamide (R01127, EC 3.5.4.10). Catalysed by phosphoribosylaminoimidazolecarboxamide formyltransferase / IMP cyclohydrolase: purH (CAMM_09475).
IMP <=> Xanthosine 5'-phosphate. IMP + NAD+ + H2O <=> Xanthosine 5'-phosphate + NADH + H+ (R01130, EC 1.1.1.205). Catalysed by IMP dehydrogenase: CAMM_02910, CAMM_02915.
Xanthosine 5'-phosphate <=> Xanthine. Xanthosine 5'-phosphate + Diphosphate <=> Xanthine + 5-Phospho-alpha-D-ribose 1-diphosphate (R02142, EC 2.4.2.8). Catalysed by hypoxanthine phosphoribosyltransferase: CAMM_11240.
Xanthosine 5'-phosphate <=> Xanthosine. Xanthosine 5'-phosphate + H2O <=> Xanthosine + Orthophosphate (R02719, EC 3.1.3.5). Catalysed by 5'-nucleotidase: CAMM_06310; 5'-nucleotidase: CAMM_04560.
L-Asparagine <=> L-Aspartate. L-Asparagine + H2O <=> L-Aspartate + Ammonia (R00485, EC 3.5.1.1). Catalysed by L-asparaginase: CAMM_05140, CAMM_09335.
Sulfate <=> Adenylyl sulfate. ATP + Sulfate <=> Diphosphate + Adenylyl sulfate (R00529, EC 2.7.7.4). Catalysed by sulfate adenylyltransferase subunit 1: CAMM_11630; sulfate adenylyltransferase subunit 2: CAMM_11635.
L-Asparagine <=> L-Aspartate. ATP + L-Aspartate + L-Glutamine + H2O <=> AMP + Diphosphate + L-Asparagine + L-Glutamate (R00578, EC 6.3.5.4). Catalysed by asparagine synthase (glutamine-hydrolysing): CAMM_04885.
(S)-Lactate <=> Pyruvate. (S)-Lactate + NAD+ <=> Pyruvate + NADH + H+ (R00703, EC 1.1.1.27). Catalysed by L-lactate dehydrogenase: ldh (CAMM_12045).
Ethanol <=> Acetaldehyde. Ethanol + NAD+ <=> Acetaldehyde + NADH + H+ (R00754, EC 1.1.1.1). Catalysed by alcohol dehydrogenase, propanol-preferring: CAMM_12685.
5-Phosphoribosylamine <=> 5-Phospho-alpha-D-ribose 1-diphosphate. 5-Phosphoribosylamine + Diphosphate + L-Glutamate <=> L-Glutamine + 5-Phospho-alpha-D-ribose 1-diphosphate + H2O (R01072, EC 2.4.2.14). Catalysed by amidophosphoribosyltransferase: CAMM_10890.
L-Leucine <=> 4-Methyl-2-oxopentanoate. L-Leucine + 2-Oxoglutarate <=> 4-Methyl-2-oxopentanoate + L-Glutamate (R01090, EC 2.6.1.42). Catalysed by branched-chain amino acid aminotransferase: CAMM_04865.
beta-D-Glucose <=> beta-D-Glucose 6-phosphate. ATP + beta-D-Glucose <=> ADP + beta-D-Glucose 6-phosphate (R01600, EC 2.7.1.2). Catalysed by glucokinase: CAMM_04935, CAMM_10385.
beta-D-Glucose <=> beta-D-Glucose 6-phosphate. Polyphosphate + beta-D-Glucose <=> Polyphosphate + beta-D-Glucose 6-phosphate (R02187, EC 2.7.1.63). Catalysed by polyphosphate glucokinase: CAMM_06095.
Apo-[acyl-carrier protein] <=> Acyl-carrier protein. CoA + Apo-[acyl-carrier protein] <=> Adenosine 3',5'-bisphosphate + Acyl-carrier protein (R01625, EC 2.7.8.7). Catalysed by holo-[acyl-carrier protein] synthase: CAMM_10475; enterobactin synthetase component D / holo-[acyl-carrier protein] synthase: CAMM_05735.
alpha-D-Glucose <=> alpha-D-Glucose 6-phosphate. ATP + alpha-D-Glucose <=> ADP + alpha-D-Glucose 6-phosphate (R01786, EC 2.7.1.2). Catalysed by glucokinase: CAMM_04935, CAMM_10385.
alpha-D-Glucose <=> alpha-D-Glucose 6-phosphate. Polyphosphate + alpha-D-Glucose <=> Polyphosphate + alpha-D-Glucose 6-phosphate (R02189, EC 2.7.1.63). Catalysed by polyphosphate glucokinase: CAMM_06095.
N-Acetylornithine <=> N-Acetyl-L-glutamate 5-semialdehyde. N-Acetylornithine + 2-Oxoglutarate <=> N-Acetyl-L-glutamate 5-semialdehyde + L-Glutamate (R02283, EC 2.6.1.11). Catalysed by acetylornithine/N-succinyldiaminopimelate aminotransferase: argD (CAMM_07330).
(S)-3-Hydroxybutanoyl-CoA <=> Crotonoyl-CoA. (S)-3-Hydroxybutanoyl-CoA <=> Crotonoyl-CoA + H2O (R03026, EC 4.2.1.150, 4.2.1.17). Catalysed by enoyl-CoA hydratase: CAMM_03825; short-chain-enoyl-CoA hydratase: CAMM_12415.
5-Phosphoribosylamine <=> 5'-Phosphoribosylglycinamide. ATP + 5-Phosphoribosylamine + Glycine <=> ADP + Orthophosphate + 5'-Phosphoribosylglycinamide (R04144, EC 6.3.4.13). Catalysed by phosphoribosylamine---glycine ligase: CAMM_10960.
5'-Phosphoribosylglycinamide <=> 5'-Phosphoribosyl-N-formylglycinamide. 10-Formyltetrahydrofolate + 5'-Phosphoribosylglycinamide <=> Tetrahydrofolate + 5'-Phosphoribosyl-N-formylglycinamide (R04325, EC 2.1.2.2). Catalysed by phosphoribosylglycinamide formyltransferase 1: CAMM_09480.
5'-Phosphoribosyl-N-formylglycinamide <=> 2-(Formamido)-N1-(5'-phosphoribosyl)acetamidine. ATP + 5'-Phosphoribosyl-N-formylglycinamide + L-Glutamine + H2O <=> ADP + Orthophosphate + 2-(Formamido)-N1-(5'-phosphoribosyl)acetamidine + L-Glutamate (R04463, EC 6.3.5.3). Catalysed by phosphoribosylformylglycinamidine synthase subunit PurS: CAMM_10930; phosphoribosylformylglycinamidine synthase subunit PurQ / glutaminase: CAMM_10925; phosphoribosylformylglycinamidine synthase subunit PurL: CAMM_10920.
2-(Formamido)-N1-(5'-phosphoribosyl)acetamidine <=> Aminoimidazole ribotide. ATP + 2-(Formamido)-N1-(5'-phosphoribosyl)acetamidine <=> ADP + Orthophosphate + Aminoimidazole ribotide (R04208, EC 6.3.3.1). Catalysed by phosphoribosylformylglycinamidine cyclo-ligase: CAMM_10885.
Aminoimidazole ribotide <=> 5-Carboxyamino-1-(5-phospho-D-ribosyl)imidazole. ATP + Aminoimidazole ribotide + HCO3- <=> ADP + Orthophosphate + 5-Carboxyamino-1-(5-phospho-D-ribosyl)imidazole (R07404, EC 6.3.4.18). Catalysed by 5-(carboxyamino)imidazole ribonucleotide synthase: CAMM_03320.
5-Carboxyamino-1-(5-phospho-D-ribosyl)imidazole <=> 1-(5-Phospho-D-ribosyl)-5-amino-4-imidazolecarboxylate (R07405, EC 5.4.99.18). Catalysed by 5-(carboxyamino)imidazole ribonucleotide mutase: CAMM_03325.
1-(5-Phospho-D-ribosyl)-5-amino-4-imidazolecarboxylate <=> 1-(5'-Phosphoribosyl)-5-amino-4-(N-succinocarboxamide)-imidazole. ATP + 1-(5-Phospho-D-ribosyl)-5-amino-4-imidazolecarboxylate + L-Aspartate <=> ADP + Orthophosphate + 1-(5'-Phosphoribosyl)-5-amino-4-(N-succinocarboxamide)-imidazole (R04591, EC 6.3.2.6). Catalysed by phosphoribosylaminoimidazole-succinocarboxamide synthase: CAMM_10950.
1-(5'-Phosphoribosyl)-5-amino-4-(N-succinocarboxamide)-imidazole <=> 1-(5'-Phosphoribosyl)-5-amino-4-imidazolecarboxamide. 1-(5'-Phosphoribosyl)-5-amino-4-(N-succinocarboxamide)-imidazole <=> Fumarate + 1-(5'-Phosphoribosyl)-5-amino-4-imidazolecarboxamide (R04559, EC 4.3.2.2). Catalysed by adenylosuccinate lyase: CAMM_10955.
1-(5'-Phosphoribosyl)-5-amino-4-imidazolecarboxamide <=> 1-(5'-Phosphoribosyl)-5-formamido-4-imidazolecarboxamide. 10-Formyltetrahydrofolate + 1-(5'-Phosphoribosyl)-5-amino-4-imidazolecarboxamide <=> Tetrahydrofolate + 1-(5'-Phosphoribosyl)-5-formamido-4-imidazolecarboxamide (R04560, EC 2.1.2.3). Catalysed by phosphoribosylaminoimidazolecarboxamide formyltransferase / IMP cyclohydrolase: purH.
(2S,3S)-3-Hydroxy-2-methylbutanoyl-CoA <=> 2-Methylbut-2-enoyl-CoA. (2S,3S)-3-Hydroxy-2-methylbutanoyl-CoA <=> 2-Methylbut-2-enoyl-CoA + H2O (R04204, EC 4.2.1.17). Catalysed by enoyl-CoA hydratase: CAMM_03825.
2-Octaprenyl-6-methoxy-1,4-benzoquinone <=> 2-Octaprenyl-3-methyl-6-methoxy-1,4-benzoquinone. 2-Octaprenyl-6-methoxy-1,4-benzoquinone + S-Adenosyl-L-methionine <=> 2-Octaprenyl-3-methyl-6-methoxy-1,4-benzoquinone + S-Adenosyl-L-homocysteine (R04990). Catalysed by demethylmenaquinone methyltransferase / 2-methoxy-6-polyprenyl-1,4-benzoquinol methylase: CAMM_02245.
Very-long-chain acyl-CoA <=> Very-long-chain alpha-carboxyacyl-CoA. ATP + Very-long-chain acyl-CoA + HCO3- <=> ADP + Orthophosphate + Very-long-chain alpha-carboxyacyl-CoA (R13256, EC 6.4.1.-). Catalysed by acetyl-CoA/propionyl-CoA/long-chain acyl-CoA carboxylase, biotin carboxylase, biotin carboxyl carrier protein: CAMM_03205, CAMM_11950; long-chain acyl-CoA carboxylase carboxyl transferase subunit: CAMM_11835; propionyl-CoA/long-chain acyl-CoA carboxylase carboxyl transferase subunit: CAMM_03270, CAMM_03275; acyl-CoA carboxylase epsilon subunit: CAMM_03265.
Meromycolic acid <=> Meromycoloyl-[acp Pks13]. ATP + Meromycolic acid + Acyl-carrier protein <=> AMP + Diphosphate + Meromycoloyl-[acp Pks13] (R13274, EC 6.2.1.-). Catalysed by fatty acyl-AMP ligase FadD32: CAMM_11845.
Trehalose mycolic-beta-ketoester <=> Trehalose monomycolate. Trehalose monomycolate + NADP+ <=> Trehalose mycolic-beta-ketoester + NADPH + H+ (R13276). Catalysed by mycolic acid reductase: CAMM_10400.
Trehalose monomycolate <=> Trehalose dimycolate + alpha,alpha-Trehalose. 2 Trehalose monomycolate <=> alpha,alpha-Trehalose + Trehalose dimycolate (R13277, EC 2.3.1.122). Catalysed by diacylglycerol O-acyltransferase / trehalose O-mycolyltransferase / mycolyltransferase Ag85: CAMM_11865.
Links Sinigrin and Sinigrin-6-phosphate. Sinigrin + Protein N(pi)-phospho-L-histidine <=> Sinigrin-6-phosphate + Protein histidine (R13791, EC 2.7.1.-). Catalysed by beta-glucoside PTS system EIICBA component: CAMM_07470.
UDP-glucose <=> D-Glucose 1-phosphate. UTP + D-Glucose 1-phosphate <=> Diphosphate + UDP-glucose (R00289, EC 2.7.7.9). Catalysed by UTP--glucose-1-phosphate uridylyltransferase: CAMM_09385.
Sucrose <=> D-Fructose. Sucrose + H2O <=> D-Fructose + D-Glucose (R00801, EC 3.2.1.26). Catalysed by beta-fructofuranosidase: CAMM_08495.
UDP-glucose <=> alpha,alpha'-Trehalose 6-phosphate. UDP-glucose + alpha-D-Glucose 6-phosphate <=> UDP + alpha,alpha'-Trehalose 6-phosphate (R02737, EC 2.4.1.15). Catalysed by trehalose 6-phosphate synthase: CAMM_11025.
alpha,alpha'-Trehalose 6-phosphate <=> alpha,alpha-Trehalose. alpha,alpha'-Trehalose 6-phosphate + H2O <=> alpha,alpha-Trehalose + Orthophosphate (R02778, EC 3.1.3.12). Catalysed by trehalose 6-phosphate phosphatase: CAMM_11035.
Links UDP-glucose and UDP-6-sulfoquinovose. UDP-glucose + Sulfite <=> UDP-6-sulfoquinovose + H2O (R05775, EC 3.13.1.1). Catalysed by UDP-sulfoquinovose synthase: CAMM_09220.
Enzyme N6-(dihydrolipoyl)lysine + NAD+ <=> Enzyme N6-(lipoyl)lysine + NADH + H+ (R07618, EC 1.8.1.4). Catalysed by dihydrolipoyl dehydrogenase: CAMM_01825.

Other genes on the map
CAMM_11840: polyketide synthase [K12437]

Modules complete in this genome
Valine/isoleucine biosynthesis, pyruvate => valine / 2-oxobutanoate => isoleucine (M00019)
Cysteine biosynthesis, serine => cysteine (M00021)
C10-C20 isoprenoid biosynthesis, bacteria (M00364)
C10-C20 isoprenoid biosynthesis, archaea (M00365)
Histidine biosynthesis, PRPP => histidine (M00026)
Threonine biosynthesis, aspartate => homoserine => threonine (M00018)
C5 isoprenoid biosynthesis, non-mevalonate pathway (M00096)
Leucine biosynthesis, 2-oxoisovalerate => 2-oxoisocaproate (M00432)
dTDP-L-Rha biosynthesis, Glc-1P => dTDP-L-Rha (M00793)
